Purine metabolism in an organism or community that the file does not name
Subsystem of bin42.mdl (vicru93/Community-scale-metabolic-modelling-in-AD), a genome-scale metabolic model of an organism or community that the file does not name. It holds 57 reactions and 69 genes.
The model file names no subsystems; reactions are grouped by the subsystem or pathway that their identifiers have in BiGG, VMH, KEGG or MetaCyc, so a group may be only a fragment of its pathway.

1. N6-(1,2-dicarboxyethyl)AMP AMP-lyase (fumarate-forming), EC 4.3.2.2
   Adenylosuccinate ⇌ AMP + Fumarate  (cytosol)
   Genes: bin42.fa_assembly.RAST.CDS.414 or bin42.fa_assembly.RAST.CDS.414

2. 1-(5'-Phosphoribosyl)-5-amino-4-(N-succinocarboxamide)-imidazole AMP-lyase, EC 4.3.2.2
   SAICAR ⇌ H+ + Fumarate + AICAR  (cytosol)
   Genes: bin42.fa_assembly.RAST.CDS.414

3. 10-Formyltetrahydrofolate:5'-phosphoribosyl-5-amino-4-imidazolecarboxamide formyltransferase, EC 2.1.2.3
   10-Formyltetrahydrofolate + AICAR ⇌ Tetrahydrofolate + FAICAR  (cytosol)
   Genes: bin42.fa_assembly.RAST.CDS.1281

4. 10-Formyltetrahydrofolate:5'-phosphoribosylglycinamide formyltransferase, EC 2.1.2.2
   10-Formyltetrahydrofolate + GAR ⇌ H+ + Tetrahydrofolate + N-Formyl-GAR  (cytosol)
   Genes: bin42.fa_assembly.RAST.CDS.1636 and bin42.fa_assembly.RAST.CDS.1686 and bin42.fa_assembly.RAST.CDS.1636_mRNA and bin42.fa_assembly.RAST.CDS.1686_mRNA

5. 5'-Phosphoribosylformylglycinamide:L-glutamine amido-ligase (ADP-forming), EC 6.3.5.3
   H2O + ATP + L-Glutamine + N-Formyl-GAR → ADP + Phosphate + L-Glutamate + H+ + 5'-Phosphoribosylformylglycinamidine  (cytosol)
   Genes: bin42.fa_assembly.RAST.CDS.2249 and bin42.fa_assembly.RAST.CDS.790

6. 2-(Formamido)-N1-(5-phosphoribosyl)acetamidine cyclo-ligase (ADP-forming), EC 6.3.3.1
   ATP + 5'-Phosphoribosylformylglycinamidine → ADP + Phosphate + H+ + AIR  (cytosol)
   Genes: bin42.fa_assembly.RAST.CDS.1210 and bin42.fa_assembly.RAST.CDS.1210_mRNA

7. IMP 1,2-hydrolase (decyclizing), EC 3.5.4.10, 2.1.2.3
   H2O + IMP ⇌ FAICAR  (cytosol)
   Genes: bin42.fa_assembly.RAST.CDS.1281

8. guanosine-3',5'-bis(diphosphate) 3'-diphosphohydrolase, EC 3.1.7.2
   H2O + Guanosine 3',5'-bis(diphosphate) → PPi + GDP  (cytosol)
   Genes: bin42.fa_assembly.RAST.CDS.2359 and bin42.fa_assembly.RAST.CDS.2358 and bin42.fa_assembly.RAST.CDS.1892

9. ATP:AMP phosphotransferase, EC 2.7.4.3
   ATP + AMP + H+ ⇌ 2 ADP  (cytosol)
   Genes: bin42.fa_assembly.RAST.CDS.2166 and bin42.fa_assembly.RAST.CDS.806 and bin42.fa_assembly.RAST.CDS.2166_mRNA and bin42.fa_assembly.RAST.CDS.806_mRNA

10. AMP phosphoribohydrolase, EC 3.2.2.4
   H2O + AMP ⇌ ribose-5-phosphate + Adenine  (cytosol)
   Genes: bin42.fa_assembly.RAST.CDS.847 and bin42.fa_assembly.RAST.CDS.847_mRNA

11. Adenine aminohydrolase, EC 3.5.4.2
   H2O + H+ + Adenine → NH3 + HYXN  (cytosol)
   Genes: bin42.fa_assembly.RAST.CDS.646 and bin42.fa_assembly.RAST.CDS.646_mRNA

12. IMP:diphosphate phospho-D-ribosyltransferase, EC 2.4.2.8
   PRPP + HYXN → PPi + H+ + IMP  (cytosol)
   Genes: bin42.fa_assembly.RAST.CDS.807_mRNA and bin42.fa_assembly.RAST.CDS.807

13. Inosine 5'-monophosphate phosphohydrolase, EC 3.1.3.5, 3.1.3.99
   H2O + IMP → Phosphate + Inosine  (cytosol)
   Genes: bin42.fa_assembly.RAST.CDS.177 and bin42.fa_assembly.RAST.CDS.177_mRNA and bin42.fa_assembly.RAST.CDS.1925

14. inosine:phosphate alpha-D-ribosyltransferase, EC 2.4.2.1, 2.4.2.15
   Phosphate + Inosine ⇌ HYXN + Ribose 1-phosphate  (cytosol)
   Genes: bin42.fa_assembly.RAST.CDS.2458 and bin42.fa_assembly.RAST.CDS.1867 and bin42.fa_assembly.RAST.CDS.1867_mRNA and bin42.fa_assembly.RAST.CDS.2458_mRNA

15. Inosine ribohydrolase, EC 3.2.2.2, 3.2.2.8, 3.2.2.1
   H2O + Inosine ⇌ D-Ribose + HYXN  (cytosol)
   Genes: bin42.fa_assembly.RAST.CDS.934_mRNA and bin42.fa_assembly.RAST.CDS.934

16. Xanthosine ribohydrolase, EC 3.2.2.8, 3.2.2.1
   H2O + Xanthosine ⇌ D-Ribose + XAN  (cytosol)
   Genes: bin42.fa_assembly.RAST.CDS.934_mRNA and bin42.fa_assembly.RAST.CDS.934

17. Guanosine ribohydrolase, EC 3.2.2.8, 3.2.2.1
   H2O + Guanosine ⇌ D-Ribose + Guanine  (cytosol)
   Genes: bin42.fa_assembly.RAST.CDS.934_mRNA and bin42.fa_assembly.RAST.CDS.934

18. guanosine:phosphate alpha-D-ribosyltransferase, EC 2.4.2.1, 2.4.2.15
   Phosphate + Guanosine ⇌ Guanine + Ribose 1-phosphate  (cytosol)
   Genes: bin42.fa_assembly.RAST.CDS.2458 and bin42.fa_assembly.RAST.CDS.1867 and bin42.fa_assembly.RAST.CDS.1867_mRNA and bin42.fa_assembly.RAST.CDS.2458_mRNA

19. GMP:diphosphate 5-phospho-alpha-D-ribosyltransferase, EC 2.4.2.22, 2.4.2.8, 2.4.2.7
   PRPP + Guanine → PPi + H+ + GMP  (cytosol)
   Genes: bin42.fa_assembly.RAST.CDS.807_mRNA and bin42.fa_assembly.RAST.CDS.807

20. Guanosine 5'-monophosphate phosphohydrolase, EC 3.1.3.5
   H2O + GMP → Phosphate + Guanosine  (cytosol)
   Genes: bin42.fa_assembly.RAST.CDS.177 and bin42.fa_assembly.RAST.CDS.177_mRNA and bin42.fa_assembly.RAST.CDS.1925

21. ATP:GMP phosphotransferase, EC 2.7.4.8
   ATP + H+ + GMP → ADP + GDP  (cytosol)

22. Deoxyguanosine:orthophosphate ribosyltransferase, EC 2.4.2.1, 2.4.2.4
   Phosphate + Deoxyguanosine ⇌ Guanine + deoxyribose-1-phosphate  (cytosol)
   Genes: bin42.fa_assembly.RAST.CDS.2458 and bin42.fa_assembly.RAST.CDS.1867 and bin42.fa_assembly.RAST.CDS.1867_mRNA and bin42.fa_assembly.RAST.CDS.2458_mRNA

23. Guanine aminohydrolase, EC 3.5.4.3
   H2O + H+ + Guanine → NH3 + XAN  (cytosol)
   Genes: bin42.fa_assembly.RAST.CDS.383_mRNA and bin42.fa_assembly.RAST.CDS.383

24. Xanthosine:orthophosphate ribosyltransferase, EC 2.4.2.1, 2.4.2.-
   Phosphate + Xanthosine ⇌ XAN + Ribose 1-phosphate  (cytosol)
   Genes: bin42.fa_assembly.RAST.CDS.2458 and bin42.fa_assembly.RAST.CDS.1867 and bin42.fa_assembly.RAST.CDS.1867_mRNA and bin42.fa_assembly.RAST.CDS.2458_mRNA

25. Adenosine:phosphate alpha-D-ribosyltransferase, EC 2.4.2.1
   Phosphate + Adenosine ⇌ Adenine + Ribose 1-phosphate  (cytosol)
   Genes: bin42.fa_assembly.RAST.CDS.2458 and bin42.fa_assembly.RAST.CDS.1867 and bin42.fa_assembly.RAST.CDS.1867_mRNA and bin42.fa_assembly.RAST.CDS.2458_mRNA

26. Deoxyadenosine:orthophosphate ribosyltransferase, EC 2.4.2.1
   Phosphate + Deoxyadenosine ⇌ Adenine + deoxyribose-1-phosphate  (cytosol)
   Genes: bin42.fa_assembly.RAST.CDS.2458 and bin42.fa_assembly.RAST.CDS.1867 and bin42.fa_assembly.RAST.CDS.1867_mRNA and bin42.fa_assembly.RAST.CDS.2458_mRNA

27. Deoxyinosine:orthophosphate ribosyltransferase, EC 2.4.2.1, 2.4.2.4
   Phosphate + Deoxyinosine ⇌ HYXN + deoxyribose-1-phosphate  (cytosol)
   Genes: bin42.fa_assembly.RAST.CDS.2458 and bin42.fa_assembly.RAST.CDS.1867 and bin42.fa_assembly.RAST.CDS.1867_mRNA and bin42.fa_assembly.RAST.CDS.2458_mRNA

28. Xanthosine-5'-phosphate:L-glutamine amido-ligase (AMP-forming), EC 6.3.5.2
   H2O + ATP + L-Glutamine + XMP → PPi + AMP + L-Glutamate + 3 H+ + GMP  (cytosol)
   Genes: bin42.fa_assembly.RAST.CDS.2075 or (bin42.fa_assembly.RAST.CDS.1837 and bin42.fa_assembly.RAST.CDS.1837_mRNA and bin42.fa_assembly.RAST.CDS.2075)

29. 5-phosphoribosylamine:diphosphate phospho-alpha-D-ribosyltransferase (glutamate-amidating), EC 2.4.2.14
   H2O + L-Glutamine + PRPP → PPi + L-Glutamate + H+ + 5-Phosphoribosylamine  (cytosol)
   Genes: bin42.fa_assembly.RAST.CDS.1969_mRNA and bin42.fa_assembly.RAST.CDS.1971 and bin42.fa_assembly.RAST.CDS.2763 and bin42.fa_assembly.RAST.CDS.1971_mRNA and bin42.fa_assembly.RAST.CDS.1969 and bin42.fa_assembly.RAST.CDS.1970 and bin42.fa_assembly.RAST.CDS.2763_mRNA and bin42.fa_assembly.RAST.CDS.1970_mRNA

30. 5-Phospho-D-ribosylamine:glycine ligase (ADP-forming), EC 6.3.4.13
   ATP + Glycine + 5-Phosphoribosylamine → ADP + Phosphate + H+ + GAR  (cytosol)
   Genes: bin42.fa_assembly.RAST.CDS.387_mRNA and bin42.fa_assembly.RAST.CDS.387

31. ATP:GDP phosphotransferase, EC 2.7.4.6
   ATP + GDP ⇌ ADP + GTP  (cytosol)
   Genes: bin42.fa_assembly.RAST.CDS.2364 and bin42.fa_assembly.RAST.CDS.2364_mRNA

32. Adenosine 5'-monophosphate phosphohydrolase, EC 3.1.3.5
   H2O + AMP → Phosphate + Adenosine  (cytosol)
   Genes: bin42.fa_assembly.RAST.CDS.177 and bin42.fa_assembly.RAST.CDS.177_mRNA and bin42.fa_assembly.RAST.CDS.1925

33. 5-carboxyamino-1-(5-phospho-D-ribosyl)imidazole carboxymutase, EC 5.4.99.18
   5-phosphoribosyl-5-carboxyaminoimidazole ⇌ 5'-Phosphoribosyl-4-carboxy-5-aminoimidazole  (cytosol)
   Genes: bin42.fa_assembly.RAST.CDS.808 and bin42.fa_assembly.RAST.CDS.808_mRNA

34. 1-(5-Phosphoribosyl)-5-amino-4-carboxyimidazole:L-aspartate ligase (ADP-forming), EC 6.3.2.6
   ATP + L-Aspartate + 5'-Phosphoribosyl-4-carboxy-5-aminoimidazole → ADP + Phosphate + H+ + SAICAR  (cytosol)
   Genes: bin42.fa_assembly.RAST.CDS.1394 and bin42.fa_assembly.RAST.CDS.1394_mRNA

35. ATP:IDP phosphotransferase, EC 2.7.4.6
   ATP + IDP ⇌ ADP + ITP  (cytosol)
   Genes: bin42.fa_assembly.RAST.CDS.2364 and bin42.fa_assembly.RAST.CDS.2364_mRNA

36. ATP:sulfate adenylyltransferase, EC 2.7.7.4
   ATP + Sulfate ⇌ PPi + APS  (cytosol)
   Genes: bin42.fa_assembly.RAST.CDS.57_mRNA and bin42.fa_assembly.RAST.CDS.56_mRNA and bin42.fa_assembly.RAST.CDS.57 and bin42.fa_assembly.RAST.CDS.56

37. ATP:adenylylsulfate 3'-phosphotransferase, EC 2.7.1.25
   ATP + APS → ADP + 3-phosphoadenylylsulfate + H+  (cytosol)
   Genes: bin42.fa_assembly.RAST.CDS.56 and bin42.fa_assembly.RAST.CDS.56_mRNA

38. GTP:pyruvate 2-O-phosphotransferase, EC 2.7.1.40
   Pyruvate + GTP → GDP + Phosphoenolpyruvate + H+  (cytosol)
   Genes: bin42.fa_assembly.RAST.CDS.2288 and bin42.fa_assembly.RAST.CDS.2288_mRNA

39. dGTP:pyruvate 2-O-phosphotransferase, EC 2.7.1.40
   Pyruvate + dGTP ⇌ Phosphoenolpyruvate + H+ + dGDP  (cytosol)
   Genes: bin42.fa_assembly.RAST.CDS.2288 and bin42.fa_assembly.RAST.CDS.2288_mRNA

40. dATP:pyruvate 2-O-phosphotransferase, EC 2.7.1.40
   Pyruvate + dATP ⇌ Phosphoenolpyruvate + H+ + dADP  (cytosol)
   Genes: bin42.fa_assembly.RAST.CDS.2288 and bin42.fa_assembly.RAST.CDS.2288_mRNA

41. ATP:dAMP phosphotransferase, EC 2.7.4.3, 2.7.4.11
   ATP + H+ + dAMP ⇌ ADP + dADP  (cytosol)
   Genes: bin42.fa_assembly.RAST.CDS.2166 and bin42.fa_assembly.RAST.CDS.806 and bin42.fa_assembly.RAST.CDS.2166_mRNA and bin42.fa_assembly.RAST.CDS.806_mRNA

42. ATP:dADP phosphotransferase, EC 2.7.4.6
   ATP + dADP ⇌ ADP + dATP  (cytosol)
   Genes: bin42.fa_assembly.RAST.CDS.2364 and bin42.fa_assembly.RAST.CDS.2364_mRNA

43. ATP:dGDP phosphotransferase, EC 2.7.4.6
   ATP + dGDP ⇌ ADP + dGTP  (cytosol)
   Genes: bin42.fa_assembly.RAST.CDS.2364 and bin42.fa_assembly.RAST.CDS.2364_mRNA

44. ATP:GTP 3'-diphosphotransferase, EC 2.7.6.5
   ATP + GTP → AMP + 2 H+ + Guanosine 5'-triphosphate,3'-diphosphate  (cytosol)
   Genes: bin42.fa_assembly.RAST.CDS.2359 and bin42.fa_assembly.RAST.CDS.2358 and bin42.fa_assembly.RAST.CDS.1892

45. ATP diphosphate-lyase (cyclizing; 3',5'-cyclic-AMP-forming), EC 4.6.1.1
   ATP → PPi + H+ + cAMP  (cytosol)
   Genes: bin42.fa_assembly.RAST.CDS.907_mRNA and bin42.fa_assembly.RAST.CDS.907

46. Xanthosine 5'-phosphate phosphohydrolase, EC 3.1.3.5
   H2O + XMP → Phosphate + Xanthosine  (cytosol)
   Genes: bin42.fa_assembly.RAST.CDS.177 and bin42.fa_assembly.RAST.CDS.177_mRNA and bin42.fa_assembly.RAST.CDS.1925

47. 2',3'-Cyclic AMP 3'-nucleotidohydrolase, EC 3.1.4.16
   H2O + 2',3'-Cyclic AMP → H+ + 3'-AMP  (cytosol)
   Genes: bin42.fa_assembly.RAST.CDS.1925

48. 2',3'-Cyclic GMP 3'-nucleotidohydrolase, EC 3.1.4.16
   H2O + 2',3'-Cyclic GMP → H+ + Gp  (cytosol)
   Genes: bin42.fa_assembly.RAST.CDS.1925

49. GTP phosphohydrolase (vesicle-releasing), EC 3.6.1.5, 3.6.1.15, 3.6.5.6, 3.6.5.3, 3.6.5.1, 3.6.5.4, 3.6.5.5, 3.6.5.2
   H2O + GTP → Phosphate + GDP + H+  (cytosol)
   Genes: bin42.fa_assembly.RAST.CDS.2406 and bin42.fa_assembly.RAST.CDS.1215_mRNA and bin42.fa_assembly.RAST.CDS.1215 and bin42.fa_assembly.RAST.CDS.2406_mRNA

50. 2'-Deoxyguanosine 5'-diphosphate:oxidized-thioredoxin 2'-oxidoreductase, EC 1.17.4.1
   GDP + trdrd → H2O + dGDP + trdox  (cytosol)
   Genes: bin42.fa_assembly.RAST.CDS.2701 and bin42.fa_assembly.RAST.CDS.344 and bin42.fa_assembly.RAST.CDS.2181

51. ATP:dIDP phosphotransferase, EC 2.7.4.6
   ATP + dIDP ⇌ ADP + dITP  (cytosol)
   Genes: bin42.fa_assembly.RAST.CDS.2364 and bin42.fa_assembly.RAST.CDS.2364_mRNA

52. rxn04457
   5-Hydroxy-2-oxo-4-ureido-2,5-dihydro-1H-imidazole-5-carboxylate → CO2 + (R)-Allantoin  (cytosol)

53. ATP hydrolysis, EC 3.6.1.15, 3.6.3.47, 3.6.3.21, 3.6.3.9, 3.6.3.27, 3.6.3.50, 3.6.4.11, 3.6.3.7, 3.6.3.31, 3.6.1.8, 3.6.3.35, 3.6.3.6, 3.6.3.16, 3.6.3.26, 3.6.3.44, 3.6.3.52, 3.6.3.4, 3.6.3.40, 3.6.3.5, 3.6.3.55, 3.6.3.28, 3.6.1.5, 3.6.3.34, 3.6.3.37, 3.6.3.30, 3.6.3.18, 3.6.3.43, 3.6.3.22, 3.6.4.13, 3.6.3.54, 3.6.4.12, 3.6.3.23, 3.6.3.32, 3.6.4.3, 3.6.3.2, 3.6.3.49, 3.6.3.46, 3.6.3.29, 3.6.3.36, 3.6.4.4, 3.6.3.25, 3.6.3.51, 3.6.1.3, 3.6.4.5, 3.6.3.8, 3.6.3.11, 3.6.3.33, 3.6.3.17, 3.6.3.39, 3.6.3.10, 3.6.3.15, 3.6.4.2, 3.6.4.7, 3.6.3.3, 3.6.3.24, 3.6.3.38, 3.6.4.1, 3.6.3.20, 3.6.3.41, 3.6.3.12, 3.6.4.10, 3.6.3.53, 3.6.4.9, 3.6.3.14, 3.6.3.19, 3.6.3.1, 3.6.3.48, 3.6.4.8, 3.6.3.42, 3.6.4.6
   ATP + H2O → ADP + Phosphate + H+  (cytosol)

54. 2'-Deoxyguanosine 5'-monophosphate phosphohydrolase, EC 3.1.3.5
   H2O + dGMP → Phosphate + Deoxyguanosine  (cytosol)
   Genes: bin42.fa_assembly.RAST.CDS.177 and bin42.fa_assembly.RAST.CDS.177_mRNA and bin42.fa_assembly.RAST.CDS.1925

55. ATP:deoxyguanosine 5'-phosphotransferase, EC 2.7.1.113
   ATP + Deoxyguanosine → ADP + H+ + dGMP  (cytosol)
   Genes: bin42.fa_assembly.RAST.CDS.904 or bin42.fa_assembly.RAST.CDS.904

56. ATP:deoxyadenosine 5'-phosphotransferase, EC 2.7.1.76
   ATP + Deoxyadenosine → ADP + H+ + dAMP  (cytosol)
   Genes: bin42.fa_assembly.RAST.CDS.904

57. 2'-Deoxyadenosine 5'-monophosphate phosphohydrolase, EC 3.1.3.5
   H2O + dAMP → Phosphate + Deoxyadenosine  (cytosol)
   Genes: bin42.fa_assembly.RAST.CDS.177 and bin42.fa_assembly.RAST.CDS.177_mRNA and bin42.fa_assembly.RAST.CDS.1925

Genes: bin42.fa_assembly.RAST.CDS.807_mRNA, bin42.fa_assembly.RAST.CDS.807, bin42.fa_assembly.RAST.CDS.2458, bin42.fa_assembly.RAST.CDS.1867, bin42.fa_assembly.RAST.CDS.1867_mRNA, bin42.fa_assembly.RAST.CDS.2458_mRNA, bin42.fa_assembly.RAST.CDS.414, bin42.fa_assembly.RAST.CDS.56, bin42.fa_assembly.RAST.CDS.56_mRNA, bin42.fa_assembly.RAST.CDS.2359, bin42.fa_assembly.RAST.CDS.2358, bin42.fa_assembly.RAST.CDS.1892, bin42.fa_assembly.RAST.CDS.2166, bin42.fa_assembly.RAST.CDS.806, bin42.fa_assembly.RAST.CDS.2166_mRNA, bin42.fa_assembly.RAST.CDS.806_mRNA, bin42.fa_assembly.RAST.CDS.646, bin42.fa_assembly.RAST.CDS.646_mRNA, bin42.fa_assembly.RAST.CDS.177, bin42.fa_assembly.RAST.CDS.177_mRNA, bin42.fa_assembly.RAST.CDS.1925, bin42.fa_assembly.RAST.CDS.847, bin42.fa_assembly.RAST.CDS.847_mRNA, bin42.fa_assembly.RAST.CDS.2288, bin42.fa_assembly.RAST.CDS.2288_mRNA, bin42.fa_assembly.RAST.CDS.2075, bin42.fa_assembly.RAST.CDS.1837, bin42.fa_assembly.RAST.CDS.1837_mRNA, bin42.fa_assembly.RAST.CDS.904, bin42.fa_assembly.RAST.CDS.934_mRNA, bin42.fa_assembly.RAST.CDS.934, bin42.fa_assembly.RAST.CDS.1969_mRNA, bin42.fa_assembly.RAST.CDS.1971, bin42.fa_assembly.RAST.CDS.2763, bin42.fa_assembly.RAST.CDS.1971_mRNA, bin42.fa_assembly.RAST.CDS.1969, bin42.fa_assembly.RAST.CDS.1970, bin42.fa_assembly.RAST.CDS.2763_mRNA, bin42.fa_assembly.RAST.CDS.1970_mRNA, bin42.fa_assembly.RAST.CDS.2364, bin42.fa_assembly.RAST.CDS.2364_mRNA, bin42.fa_assembly.RAST.CDS.1394, bin42.fa_assembly.RAST.CDS.1394_mRNA, bin42.fa_assembly.RAST.CDS.1281, bin42.fa_assembly.RAST.CDS.808, bin42.fa_assembly.RAST.CDS.808_mRNA, bin42.fa_assembly.RAST.CDS.387_mRNA, bin42.fa_assembly.RAST.CDS.387, bin42.fa_assembly.RAST.CDS.57_mRNA, bin42.fa_assembly.RAST.CDS.57, bin42.fa_assembly.RAST.CDS.907_mRNA, bin42.fa_assembly.RAST.CDS.907, bin42.fa_assembly.RAST.CDS.1210, bin42.fa_assembly.RAST.CDS.1210_mRNA, bin42.fa_assembly.RAST.CDS.2406, bin42.fa_assembly.RAST.CDS.1215_mRNA, bin42.fa_assembly.RAST.CDS.1215, bin42.fa_assembly.RAST.CDS.2406_mRNA, bin42.fa_assembly.RAST.CDS.2249, bin42.fa_assembly.RAST.CDS.790, bin42.fa_assembly.RAST.CDS.2701, bin42.fa_assembly.RAST.CDS.344, bin42.fa_assembly.RAST.CDS.2181, bin42.fa_assembly.RAST.CDS.383_mRNA, bin42.fa_assembly.RAST.CDS.383, bin42.fa_assembly.RAST.CDS.1636, bin42.fa_assembly.RAST.CDS.1686, bin42.fa_assembly.RAST.CDS.1636_mRNA, bin42.fa_assembly.RAST.CDS.1686_mRNA